S-methyl-5-thio-alpha-D-ribose 1-phosphate degradation II in Diaphorobacter nitroreducens
Subsystem of Diaphorobacter-nitroreducens (paromita98/RECONSTRUCTION-OF-GENOME-SCALE-METABOLIC-MODEL), a genome-scale metabolic model of Diaphorobacter nitroreducens. It holds 3 reactions and 6 genes.

- MTTL + O-Acetyl-L-homoserine → H+ + L-Methionine + Acetate in the cytosol. O-acetyl-L-homoserine:methanethiol 3-amino-3-carboxypropyltransferase (EC 2.5.1.49), encoded by NZ_CP016278_1_1361499_1362770 or NZ_CP016278_1_3646229_3644937 or NZ_CP016278_1_561856_563037 or NZ_CP016278_1_653924_652644. KEGG R00651; MetaNetX MNXR95634.
- O-Acetyl-L-homoserine + H2S → Acetate + Homocysteine in the cytosol. O-acetyl-L-homoserine:hydrogen sulfide S-(3-amino-3-carboxypropyl)transferase (EC 2.5.1.49), encoded by NZ_CP016278_1_1361499_1362770 or NZ_CP016278_1_3646229_3644937 or NZ_CP016278_1_561856_563037 or NZ_CP016278_1_653924_652644. KEGG R01287; MetaNetX MNXR95631.
- O-Acetyl-L-serine + H2S2O3 + trdrd → H+ + Acetate + Sulfite + L-Cysteine + trdox in the cytosol. O3-acetyl-L-serine:thiosulfate 2-amino-2-carboxyethyltransferase (reducing, L-cysteine-forming) (EC 2.5.1.49), encoded by NZ_CP016278_1_1361499_1362770 or NZ_CP016278_1_3646229_3644937 or NZ_CP016278_1_3794515_3793619 or NZ_CP016278_1_391593_392096 or NZ_CP016278_1_561856_563037 or NZ_CP016278_1_653924_652644. KEGG R04859; MetaNetX MNXR95636.